Transport, ABC system in an organism or community that the file does not name
Subsystem of B_bin.3 (SizheQiu/OralMicroIX), a genome-scale metabolic model of an organism or community that the file does not name. It holds 3 reactions.
The model file names no subsystems; reactions are grouped by the subsystem or pathway that their identifiers have in BiGG, VMH, KEGG or MetaCyc, so a group may be only a fragment of its pathway.

1. D Ornithine transport via ABC system  periplasm (DORNabcpp)
   ATP [cytosol] + H2O [cytosol] + D-Ornithine [periplasm] -> ADP [cytosol] + H+ [cytosol] + D-Ornithine [cytosol] + Phosphate [cytosol]

2. L hcys L transport via ABC system  periplasm (HCYStabcpp)
   ATP [cytosol] + H2O [cytosol] + L-Homocysteine [periplasm] -> ADP [cytosol] + H+ [cytosol] + L-Homocysteine [cytosol] + Phosphate [cytosol]

3. Siroheme transport via ABC system  periplasm to cytosol (SHEME2abcpp)
   ATP [cytosol] + H2O [cytosol] + Siroheme [periplasm] -> ADP [cytosol] + H+ [cytosol] + Phosphate [cytosol] + Siroheme [cytosol]